Phenylalanine, tyrosine and tryptophan biosynthesis in an organism or community that the file does not name
Subsystem of HepG2_ecModel_batch_MEM (SysBioChalmers/EnzymeConstrained_humanModels), a genome-scale metabolic model of an organism or community that the file does not name. It holds 9 reactions.
The model file names no subsystems; reactions are grouped by the subsystem or pathway that their identifiers have in BiGG, VMH, KEGG or MetaCyc, so a group may be only a fragment of its pathway.

reaction | equation | compartment | EC | gene rule | PMID
(R)-4-Hydroxyphenyllactate Dehydrogenase | 4-hydroxyphenylpyruvate + H+ + NADH → 4-hydroxyphenyllactate + NAD+ | cytosol | 1.1.1.222, 1.1.1.237 | - | -
HMR_6783 | 4-hydroxyphenyllactate + H2O → 4-coumarate + 4 H+ | cytosol | - | - | -
HMR_6784 | 4-coumarate + ATP + CoA → 4-coumaroyl-CoA + AMP + PPi | cytosol | 6.2.1.12 | - | -
HMR 6785 | 4-coumaroyl-CoA + CoA + H2O + NAD+ → 4-hydroxybenzoyl-CoA + acetyl-CoA + H+ + NADH | cytosol | - | - | -
4-Hydroxybenzoyl Coenzyme A Hydrolase | 4-hydroxybenzoyl-CoA + H2O → 4-hydroxybenzoate + CoA | cytosol | 3.1.2.23 | - | -
HMR_6734 | H2O + salsolinol → acetaldehyde + dopamine | cytosol | - | - | -
(reversible) | acetaldehyde + dopamine → H2O + salsolinol | cytosol | - | - | -
(reversible) | dopamine + pyruvate → H2O + salsolinol-1-carboxylate | cytosol | - | - | -
HMR_6738 | H2O + salsolinol-1-carboxylate → dopamine + pyruvate | cytosol | - | - | -